C_acetobutylicum (DriesClose/Validation-PaRMMoSaHN): adenine and adenosine salvage V
Organism: an organism or community that the file does not name
13 reactions and 3 genes.

1. Adenosine aminohydrolase (rxn01137_c0), EC 3.5.4.4
   H2O + H+ + Adenosine → NH3 + Inosine  (cytosol)
   Genes: BCPNCO_15355
   KEGG R01560; MetaNetX MNXR95432

2. inosine:phosphate alpha-D-ribosyltransferase (rxn01358_c0), EC 2.4.2.1
   Phosphate + Inosine ⇌ Ribose 1-phosphate + HYXN  (cytosol)
   Genes: BCPNCO_10610
   KEGG R01863; MetaNetX MNXR103347

3. Deoxyinosine:orthophosphate ribosyltransferase (rxn01985_c0), EC 2.4.2.2, 2.4.2.4
   Phosphate + Deoxyinosine ⇌ HYXN + deoxyribose-1-phosphate  (cytosol)
   Genes: BCPNCO_08025 or BCPNCO_10610
   KEGG R02748; MetaNetX MNXR103348

4. Deoxyguanosine:orthophosphate ribosyltransferase (rxn01446_c0), EC 2.4.2.2, 2.4.2.4
   Phosphate + Deoxyguanosine ⇌ Guanine + deoxyribose-1-phosphate  (cytosol)
   Genes: BCPNCO_08025 or BCPNCO_10610
   KEGG R01969; MetaNetX MNXR103346

5. guanosine:phosphate alpha-D-ribosyltransferase (rxn01548_c0), EC 2.4.2.1
   Phosphate + Guanosine ⇌ Ribose 1-phosphate + Guanine  (cytosol)
   Genes: BCPNCO_10610
   KEGG R02147; MetaNetX MNXR103345

6. Adenosine:phosphate alpha-D-ribosyltransferase (rxn01138_c0), EC 2.4.2.1
   Phosphate + Adenosine ⇌ Adenine + Ribose 1-phosphate  (cytosol)
   Genes: BCPNCO_10610
   KEGG R01561; MetaNetX MNXR103343

7. Deoxyadenosine:orthophosphate ribosyltransferase (rxn01859_c0), EC 2.4.2.1
   Phosphate + Deoxyadenosine ⇌ Adenine + deoxyribose-1-phosphate  (cytosol)
   Genes: BCPNCO_10610
   KEGG R02557; MetaNetX MNXR103344

8. deoxyuridine:orthophosphate 2-deoxy-D-ribosyltransferase (rxn01799_c0), EC 2.4.2.2, 2.4.2.4
   Phosphate + Deoxyuridine ⇌ Uracil + deoxyribose-1-phosphate  (cytosol)
   Genes: BCPNCO_08025 or BCPNCO_10610
   KEGG R02484; MetaNetX MNXR97818

9. purine-nucleoside:phosphate ribosyltransferase (rxn01684_c0), EC 2.4.2.1
   Phosphate + Nebularine ⇌ Ribose 1-phosphate + Purine  (cytosol)
   Genes: BCPNCO_10610
   KEGG R08368; MetaNetX MNXR103350

10. N-Ribosylnicotinamide:orthophosphate ribosyltransferase (rxn01646_c0), EC 2.4.2.1
   Phosphate + N-Ribosylnicotinamide → H+ + Nicotinamide + Ribose 1-phosphate  (cytosol)
   Genes: BCPNCO_10610
   KEGG R02294; MetaNetX MNXR103048

11. Nicotinate D-ribonucleoside:orthophosphate ribosyltransferase (rxn01647_c0), EC 2.4.2.1
   Phosphate + Nicotinate D-ribonucleoside → H+ + Ribose 1-phosphate + Niacin  (cytosol)
   Genes: BCPNCO_10610
   KEGG R02295; MetaNetX MNXR102011

12. Xanthosine:orthophosphate ribosyltransferase (rxn01649_c0), EC 2.4.2.1
   Phosphate + Xanthosine → Ribose 1-phosphate + XAN  (cytosol)
   Genes: BCPNCO_10610
   KEGG R02297; MetaNetX MNXR103349

13. Deoxyadenosine aminohydrolase (rxn01858_c0), EC 3.5.4.4
   H2O + H+ + Deoxyadenosine → NH3 + Deoxyinosine  (cytosol)
   Genes: BCPNCO_15355
   KEGG R02556; MetaNetX MNXR97076

Genes: BCPNCO_15355, BCPNCO_10610, BCPNCO_08025